. (ModelSEED/MicrobiomeNotebooks), a genome-scale metabolic model of Coprococcus eutactus ATCC 27759: subsystems with one or two reactions
The model file names no subsystems; reactions are grouped by the subsystem or pathway that their identifiers have in BiGG, VMH, KEGG or MetaCyc, so a group may be only a fragment of its pathway.

methylglyoxal degradation VI
1. (R)-Propane-1,2-diol:NAD+ oxidoreductase (rxn02209_c0), EC 1.1.1.77
   NAD + (R)-1,2-Propanediol <-> NADH + H+ + D-Lactaldehyde  (cytosol)
   Genes: MKNBNH_13150

Benzoate degradation
1. (S)-3-Hydroxybutanoyl-CoA:NADP+ oxidoreductase (rxn01452_c0), EC 1.1.1.157
   NADPH + H+ + Acetoacetyl-CoA -> NADP + (S)-3-Hydroxybutyryl-CoA  (cytosol)
   Genes: MKNBNH_07120
2. 4-Carboxymuconolactone carboxy-lyase (rxn02483_c0), EC 4.1.1.44
   H+ + 4-Carboxymuconolactone -> CO2 + 3-oxoadipate-enol-lactone  (cytosol)
   Genes: MKNBNH_08415

S-adenosyl-L-methionine cycle I
1. S-ribosylhomocysteine lyase (rxn05958_c0), EC 4.4.1.21
   S-Ribosylhomocysteine -> Homocysteine + 4-5-dihydroxy-2-3-pentanedione  (cytosol)
   Genes: MKNBNH_05530

Pentose and glucuronate interconversions
1. UDP-glucose:NAD+ 6-oxidoreductase (rxn00211_c0), EC 1.1.1.22
   H2O + 2 NAD + UDP-glucose <-> 2 NADH + 3 H+ + UDPglucuronate  (cytosol)
   Genes: MKNBNH_02275

(aminomethyl)phosphonate degradation
1. diphosphate phosphohydrolase (rxn00001_c0), EC 3.6.1.1
   H2O + PPi -> 2 Phosphate + H+  (cytosol)
   Genes: MKNBNH_07190

Fructose and mannose metabolism
1. ATP:D-fructose-1-phosphate 6-phosphotransferase (rxn01492_c0), EC 2.7.1.56
   ATP + D-fructose-1-phosphate -> ADP + H+ + D-fructose-1,6-bisphosphate  (cytosol)
   Genes: MKNBNH_02880
2. D-Fructose 1-phosphate D-glyceraldehyde-3-phosphate-lyase (rxn01870_c0), EC 4.1.2.13
   D-fructose-1-phosphate <-> Glycerone-phosphate + D-Glyceraldehyde  (cytosol)
   Genes: MKNBNH_13555

Steroid hormone biosynthesis
1. Estrone 3-sulfate sulfohydrolase (rxn02798_c0), EC 3.1.6.1, 3.1.6.2
   H2O + Estrone 3-sulfate <-> Sulfate + H+ + Estrone  (cytosol)
   Genes: MKNBNH_08000

L-lysine biosynthesis I
1. L-Aspartate-4-semialdehyde hydro-lyase (adding pyruvate and cyclizing) (rxn01644_c0), EC 4.2.1.52
   Pyruvate + L-Aspartate4-semialdehyde -> 2 H2O + H+ + Dihydrodipicolinate  (cytosol)
   Genes: MKNBNH_03695

Carbon fixation in photosynthetic organisms
1. Sedoheptulose 1,7-bisphosphate D-glyceraldehyde-3-phosphate-lyase (rxn01334_c0), EC 4.1.2.-, 4.1.2.13
   Sedoheptulose 1,7-bisphosphate <-> Glycerone-phosphate + D-Erythrose4-phosphate  (cytosol)
   Genes: MKNBNH_13555
2. D-Fructose 6-phosphate:D-glyceraldehyde-3-phosphate glycolaldehyde transferase (rxn00785_c0), EC 2.2.1.1
   D-fructose-6-phosphate + Glyceraldehyde3-phosphate <-> D-Xylulose5-phosphate + D-Erythrose4-phosphate  (cytosol)
   Genes: MKNBNH_10120 or MKNBNH_10125 or MKNBNH_10120 or MKNBNH_10125

Biotin metabolism
1. Biotin:CoA ligase (AMP-forming) (rxn00792_c0), EC 6.2.1.11, 6.3.4.10, 6.3.4.11
   ATP + BIOT -> PPi + Biotinyl-5-AMP  (cytosol)
   Genes: MKNBNH_03980
2. Biotinyl-5'-AMP:apo-[carboxylase] ligase (AMP-forming) (rxn06864_c0), EC 6.3.4.10, 6.3.4.11, 6.3.4.15
   Biotinyl-5-AMP + Apo-[carboxylase] <-> AMP + H+ + Holo-[carboxylase]  (cytosol)
   Genes: MKNBNH_03980

superpathway of chorismate metabolism
1. GTP 7,8-8,9-dihydrolase (rxn00299_c0), EC 3.5.4.16
   H2O + GTP -> Formate + H+ + 7,8-Dihydroneopterin 3'-triphosphate  (cytosol)
   Genes: MKNBNH_03740

fructoselysine and psicoselysine degradation
1. rxn11510 (rxn11510_c0), EC 2.7.1.-, 2.7.1.218
   ATP + fructoselysine -> ADP + Fructoselysine 6-phosphate  (cytosol)
   Genes: MKNBNH_02485

rubber biosynthesis
1. Farnesyl diphosphate:Isopentenyl diphosphate farnesyl cistransferase (rxn03843_c0), EC 2.5.1.-
   Isopentenyldiphosphate + Farnesyldiphosphate -> PPi + H+ + trans,trans,cis-Geranylgeranyl diphosphate  (cytosol)
   Genes: MKNBNH_05780

glycerol degradation V
1. Phosphoenolpyruvate:glycerone phosphotransferase (rxn00745_c0), EC 2.7.1.121
   Phosphoenolpyruvate + Glycerone <-> Pyruvate + Glycerone-phosphate  (cytosol)
   Genes: MKNBNH_02890 or MKNBNH_03650

Glutathione metabolism
1. L-cysteinylglycine dipeptidase (rxn00650_c0), EC 3.4.11.1, 3.4.11.2, 3.4.11.23
   H2O + Cys-Gly <-> Glycine + L-Cysteine  (cytosol)
   Genes: MKNBNH_04935 or MKNBNH_08925 or MKNBNH_13625

adenosylcobalamin biosynthesis II (aerobic)
1. S-adenosyl-L-methionine:uroporphyrinogen-III C-methyltransferase (rxn05005_c0), EC 2.1.1.107
   S-Adenosyl-L-methionine + UroporphyrinogenIII <-> S-Adenosyl-homocysteine + H+ + Precorrin 1  (cytosol)
   Genes: MKNBNH_01975
2. S-adenosyl-L-methionine:precorrin-1 C-methyltransferase (rxn05006_c0), EC 2.1.1.107
   S-Adenosyl-L-methionine + Precorrin 1 <-> S-Adenosyl-homocysteine + Precorrin 2  (cytosol)
   Genes: MKNBNH_01975

D-Alanine metabolism
1. alanine racemase (rxn00283_c0), EC 5.1.1.1
   L-Alanine <-> D-Alanine  (cytosol)
   Genes: MKNBNH_04640 or MKNBNH_13260
2. D-AlanineD-Alanine ligase (ADP-forming) (rxn00851_c0), EC 6.3.2.4
   ATP + 2 D-Alanine -> ADP + Phosphate + H+ + Ala-Ala  (cytosol)
   Genes: MKNBNH_00380

superpathway of methylglyoxal degradation
1. D-lactate dehydrogenase (rxn08783_c0), EC 1.1.-.-, 1.1.2.4, 1.1.5.-
   D-Lactate + Ubiquinone-8 -> Pyruvate + Ubiquinol-8  (cytosol)
   Genes: MKNBNH_02730

ophiobolin F biosynthesis
1. geranylgeranyl-diphosphate:isopentenyl-diphosphate transtransferase (rxn05287_c0), EC 2.5.1.81
   Isopentenyldiphosphate + Geranylgeranyl diphosphate -> PPi + H+ + pendp  (cytosol)
   Genes: MKNBNH_08330

beta-Alanine metabolism
1. L-aspartate 1-carboxy-lyase (beta-alanine-forming) (rxn00346_c0), EC 4.1.1.11, 4.1.1.15
   L-Aspartate + H+ -> CO2 + beta-Alanine  (cytosol)
   Genes: MKNBNH_12455
2. (R)-Pantoate:beta-alanine ligase (AMP-forming) (rxn01791_c0), EC 6.3.2.1
   ATP + beta-Alanine + Pantoate -> PPi + AMP + 2 H+ + PAN  (cytosol)
   Genes: MKNBNH_08900

long-chain fatty acid activation
1. acyl-coenzyme A ligase (rxn09449_c0), EC 6.2.1.3
   ATP + CoA + ocdca -> PPi + AMP + H+ + strcoa  (cytosol)
   Genes: MKNBNH_05385 or MKNBNH_10260 or MKNBNH_11025 or MKNBNH_13235
2. acyl-coenzyme A ligase (rxn05736_c0), EC 6.2.1.3
   ATP + CoA + Myristic acid -> PPi + AMP + H+ + Myristoyl-CoA  (cytosol)
   Genes: MKNBNH_05385 or MKNBNH_10260 or MKNBNH_11025 or MKNBNH_13235

Aminobenzoate degradation
1. 4-Nitrophenyl phosphate phosphohydrolase (rxn02166_c0), EC 3.1.3.1, 3.1.3.2, 3.1.3.41
   H2O + 4-Nitrophenyl phosphate -> Phosphate + PNP  (cytosol)
   Genes: MKNBNH_00285 or MKNBNH_03930

superpathway of histidine, purine, and pyrimidine biosynthesis
1. (S)-dihydroorotate:quinone oxidoreductase (rxn08335_c0), EC 1.3.3.1, 1.3.5.2
   S-Dihydroorotate + Ubiquinone-8 -> Orotate + Ubiquinol-8  (cytosol)
   Genes: MKNBNH_08015

Lipopolysaccharide biosynthesis
1. (R)-3-Hydroxytetradecanoly-[acyl-carrier-protein]:UDP-N-acetyl-glucosamine 3-O-(3-hydroxytetradecanoyl)transferase (rxn06729_c0), EC 2.3.1.129
   UDP-N-acetylglucosamine + H+ + HMA -> UDP-3-O-(beta-hydroxymyristoyl)-N-acetylglucosamine + ACP  (cytosol)
   Genes: MKNBNH_01210 or MKNBNH_05390 or MKNBNH_10255 or MKNBNH_11020

9-decynoate biosynthesis
1. acyl-[acyl-carrier-protein] synthetase  (n-C10:0) (rxn08021_c0), EC 6.2.1.20
   ATP + Decanoate + ACP -> PPi + AMP + H+ + Decanoyl-ACP  (cytosol)
   Genes: MKNBNH_01210 or MKNBNH_05390 or MKNBNH_10255 or MKNBNH_11020

sedoheptulose bisphosphate bypass
1. ATP:Sedoheptulose 7-phosphate 1-phosphotransferase (rxn01343_c0), EC 2.7.1.11
   ATP + Sedoheptulose7-phosphate -> ADP + H+ + Sedoheptulose 1,7-bisphosphate  (cytosol)
   Genes: MKNBNH_04070 or MKNBNH_10840 or MKNBNH_12880

lactate biosynthesis (archaea)
1. RXN-8075 (rxn24594_c0)
   Glyceraldehyde3-phosphate -> Phosphate + enolaldehyde  (cytosol)
   Genes: MKNBNH_07070

thiazole biosynthesis II (aerobic bacteria)
1. thiazole synthase (rxn27289_c0), EC 2.8.1.10
   1-deoxy-D-xylulose5-phosphate + Iminoglycine + C-terminal Gly-NH-CH(2)-C(O)SH residue -> 2 H2O + H+ + (2R,5Z)-4-methyl-5-[2-(phosphonatooxy)ethylidene]-2,5-dihydro-1,3-thiazole-2-carboxylate + C-terminal Gly-Gly residue  (cytosol)
   Genes: MKNBNH_09810
2. ATP:[ThiS] adenylyltransferase (rxn25839_c0), EC 2.7.7.73, 2.7.7.M15
   ATP + C-terminal Gly-Gly residue -> PPi + Adenylated-ThiS-Proteins  (cytosol)
   Genes: MKNBNH_01945

S-methyl-5'-thioadenosine degradation III
1. S-methyl-5'-thioadenosine amidohydrolase (rxn16503_c0), EC 3.5.4.31
   H2O + H+ + 5-Methylthioadenosine <-> NH3 + 5'-Deoxy-5'-methylthioinosine  (cytosol)
   Genes: MKNBNH_09955

superpathway of branched chain amino acid biosynthesis
1. (R)-2,3-Dihydroxy-3-methylbutanoate:NADP+ oxidoreductase (isomerizing) (rxn15466_c0), EC 1.1.1.86
   NADP + (2R)-2,3-dihydroxy-3-methylbutanoate <-> NADPH + H+ + (2S)-2-hydroxy-2-methyl-3-oxobutanoate  (cytosol)
   Genes: MKNBNH_06775 or MKNBNH_06775

ATP biosynthesis
1. F(1)-ATPase (rxn08173_c0), EC 3.6.3.14, 7.1.2.2
   ADP [cytosol] + Phosphate [cytosol] + 4 H+ [extracellular] <-> H2O [cytosol] + ATP [cytosol] + 3 H+ [cytosol]
   Genes: MKNBNH_12805 or MKNBNH_12815 or MKNBNH_12820 or MKNBNH_12810 or MKNBNH_12795 or MKNBNH_12800 or MKNBNH_12790 or MKNBNH_12785

thiamine diphosphate biosynthesis I (E. coli)
1. thiamin phosphate synthase (rxn23043_c0), EC 2.5.1.3
   2 H+ + 4-Amino-2-methyl-5-diphosphomethylpyrimidine + (2R,5Z)-4-methyl-5-[2-(phosphonatooxy)ethylidene]-2,5-dihydro-1,3-thiazole-2-carboxylate -> CO2 + PPi + Thiamine phosphate  (cytosol)
   Genes: MKNBNH_07035 or MKNBNH_09820

thiazole biosynthesis I (facultative anaerobic bacteria)
1. [c0] (rxn42709_c0), EC 4.1.99.19
   NADPH + S-Adenosyl-L-methionine + L-Tyrosine -> NADP + L-Methionine + p-Cresol + 5'-Deoxyadenosine + Iminoglycine  (cytosol)
   Genes: MKNBNH_09815
2. [c0] (rxn43837_c0)
   C15812 + Adenylated-ThiS-Proteins + 2 Reducedferredoxin -> AMP + Sulfur-Carrier-Proteins-ThiI + C-terminal Gly-NH-CH(2)-C(O)SH residue + 2 Oxidizedferredoxin  (cytosol)
   Genes: MKNBNH_04815

methylerythritol phosphate pathway I
1. [c0] (rxn43581_c0), EC 1.17.7.3
   H2O + 1-Hydroxy-2-methyl-2-butenyl 4-diphosphate + Oxidized-flavodoxins <-> 2 H+ + 2-C-methyl-D-erythritol2-4-cyclodiphosphate + Reduced-flavodoxins  (cytosol)
   Genes: MKNBNH_05800

thioredoxin pathway
1. NADPH-thioredoxin reductase (rxn27318_c0), EC 1.8.1.9
   NADP + Red-Thioredoxin <-> NADPH + H+ + Ox-Thioredoxin  (cytosol)
   Genes: MKNBNH_01995 or MKNBNH_09925

glycogen degradation I
1. maltodextrin phosphorylase (rxn26127_c0), EC 2.4.1.1
   Phosphate + Maltotetraose <-> Glucose-1-phosphate + Amylotriose  (cytosol)
   Genes: MKNBNH_00260 or MKNBNH_02315

thiazole component of thiamine diphosphate biosynthesis I
1. cysteine:[ThiI sulfur-carrier protein]-L-cysteine sulfurtransferase desulfurase (rxn45692_c0)
   L-Cysteine + Sulfur-Carrier-Proteins-ThiI -> L-Alanine + C15812  (cytosol)
   Genes: (MKNBNH_01830 or MKNBNH_04810 or MKNBNH_07095) and MKNBNH_01830

tetrahydromethanopterin biosynthesis
1. [c0] (rxn46469_c0), EC 4.3.2.-
   4-(beta-D-ribofuranosyl)-N-succinylaminobenzene 5'-phosphate <-> Fumarate + (1S)-1-(4-aminophenyl)-1,4-anhydro-5-O-phosphonato-D-ribitol  (cytosol)
   Genes: MKNBNH_03765

phosphopantothenate biosynthesis III (archaebacteria)
1. [c0] (rxn46480_c0), EC 2.1.2.11
   H2O + 3-Methyl-2-oxobutanoate + 5,10-Methylenetetrahydromethanopterin <-> 2-Dehydropantoate + H4MPT  (cytosol)
   Genes: MKNBNH_08905

Tryptophan metabolism
1. rxn02989 (rxn02989_c0)
   2-Amino-3-carboxymuconate semialdehyde -> H2O + Quinolinate  (cytosol)

aminopropanol phosphate biosynthesis II
1. L-2-amino-3-oxobutanoate decarboxylation (spontaneous) (rxn02666_c0)
   H+ + L-2-Amino-acetoacetate -> CO2 + Aminoacetone  (cytosol)

L-lysine degradation VII
1. RXN-8243 (rxn24718_c0)
   H2O2 + 2-Oxo-6-aminocaproate -> H2O + CO2 + 5-Aminopentanoate  (cytosol)

coenzyme M biosynthesis I
1. sulfomethyl thiazolidine synthase (rxn10603_c0)
   Sulfoacetaldehyde + L-Cysteine -> 2-(sulfomethyl)thiazolidine-4-carboxylic acid + H2O  (cytosol)
2. coenzyme M synthase (rxn10479_c0)
   sulfoethylcysteine + H2O -> NH3 + Pyruvate + CoM  (cytosol)

Tyrosine metabolism
1. L-tyrosine carboxy-lyase (tyramine-forming) (rxn00529_c0), EC 4.1.1.25, 4.1.1.28
   H+ + L-Tyrosine -> Tyramine + CO2  (cytosol)

archaetidylinositol biosynthesis
1. rxn44994_c0, EC 2.7.8.39
   Inositol 3-phosphate + 5'-O-[({[(2S)-2,3-bis{[(3R,7R,11R)-3,7,11,15-tetramethylhexadecyl]oxy}propoxy]phosphinato}oxy)phosphinato]cytidine -> CMP + H+ + (2S)-2,3-bis{[(3R,7R,11R)-3,7,11,15-tetramethylhexadecyl]oxy}propyl (1S,2R,3S,4S,5R,6R)-2,3,4,6-tetrahydroxy-5-(phosphonatooxy)cyclohexyl phosphate  (cytosol)
2. rxn47256_c0
   H2O + (2S)-2,3-bis{[(3R,7R,11R)-3,7,11,15-tetramethylhexadecyl]oxy}propyl (1S,2R,3S,4S,5R,6R)-2,3,4,6-tetrahydroxy-5-(phosphonatooxy)cyclohexyl phosphate -> Phosphate + 2,3-O-diphytanyl-sn-glycero-1-phospho-myo-inositol  (cytosol)